AGORA2 Aeromonas caviae Ae398: Purine catabolism
Organism: Aeromonas caviae Ae398
12 reactions and 15 genes.

1. 5aizc decarboxylase, EC 4.1.1.21
   5-amino-1-(5-phospho-D-ribosyl)imidazole-4-carboxylate + proton => 5-amino-1-(5-phospho-D-ribosyl)imidazole + Carbon dioxide  (cytosol)
   Genes: (g.3542.peg.764 and g.3542.peg.750) or g.3542.peg.764 or g.3542.peg.750

2. Adenosine Deaminase, EC 3.5.4.4
   Adenosine + Water + proton => Inosine + Ammonium  (cytosol)
   Genes: g.3542.peg.1459 or g.3542.peg.2060

3. Purine-Nucleoside Phosphorylase (Inosine), EC 2.4.2.1, 2.4.2.15
   Inosine + hydrogenphosphate <=> Hypoxanthine + alpha-D-Ribose 1-phosphate  (cytosol)
   Genes: g.3542.peg.3670

4. Purine-Nucleoside Phosphorylase (Deoxyinosine), EC 2.4.2.1, 2.4.2.4
   Deoxyinosine + hydrogenphosphate <=> 2-Deoxy-D-ribose 1-phosphate + Hypoxanthine  (cytosol)
   Genes: g.3542.peg.3670

5. Purine-Nucleoside Phosphorylase (Deoxyadenosine), EC 2.4.2.1
   2-deoxyadenosine + hydrogenphosphate <=> 2-Deoxy-D-ribose 1-phosphate + Adenine  (cytosol)
   Genes: g.3542.peg.3670

6. Purine-Nucleoside Phosphorylase (Deoxyguanosine), EC 2.4.2.1, 2.4.2.4
   Deoxyguanosine + hydrogenphosphate <=> 2-Deoxy-D-ribose 1-phosphate + Guanine  (cytosol)
   Genes: g.3542.peg.3670

7. Guanine Deaminase, EC 3.5.4.3
   Guanine + Water + proton => Ammonium + Xanthine  (cytosol)
   Genes: g.3542.peg.1459 or g.3542.peg.2060

8. Xanthine phosphoribosyltransferase, reversible, EC 2.4.2.22, 2.4.2.8
   Diphosphate + Xanthosine 5-phosphate <=> 5-Phospho-alpha-D-ribose 1-diphosphate + Xanthine  (cytosol)
   Genes: g.3542.peg.2980 or g.3542.peg.2582

9. Purine-Nucleoside Phosphorylase (Guanosine), EC 2.4.2.1, 2.4.2.15
   Guanosine + hydrogenphosphate <=> Guanine + alpha-D-Ribose 1-phosphate  (cytosol)
   Genes: g.3542.peg.3670

10. adenosine hydrolase, EC 3.2.2.8
   Adenosine + Water => Adenine + D-ribose  (cytosol)
   Genes: (g.3542.peg.315 or g.3542.peg.525) or g.3542.peg.1293

11. 5-Nucleotidase (IMP), EC 3.1.3.5, 3.1.3.99
   Water + IMP => Inosine + hydrogenphosphate  (cytosol)
   Genes: g.3542.peg.606 or g.3542.peg.1445

12. Ureidoglycine aminohydrolase, EC 3.5.3.26
   Water + Ureidoglycine <=> Ammonium + (-)-Ureidoglycolate  (cytosol)
   Genes: g.3542.peg.3683 or g.3542.peg.3647 or g.3542.peg.3878

Genes: g.3542.peg.764, g.3542.peg.750, g.3542.peg.1459, g.3542.peg.2060, g.3542.peg.315, g.3542.peg.525, g.3542.peg.1293, g.3542.peg.606, g.3542.peg.1445, g.3542.peg.3670, g.3542.peg.3683, g.3542.peg.3647, g.3542.peg.3878, g.3542.peg.2980, g.3542.peg.2582